L-tryptophan degradation V (side chain pathway) in Serinicoccus marinus
Subsystem of Serinicoccus-marinus (paromita98/RECONSTRUCTION-OF-GENOME-SCALE-METABOLIC-MODEL), a genome-scale metabolic model of Serinicoccus marinus. It holds 46 reactions and 10 genes.

1. Ethanol:NAD+ oxidoreductase, EC 1.1.1.1
   NAD + Ethanol ⇌ H+ + NADH + Acetaldehyde  (cytosol)
   KEGG R00754; MetaNetX MNXR95725

2. Acetaldehyde:NAD+ oxidoreductase, EC 1.2.1.5
   H2O + NAD + Acetaldehyde → 2 H+ + NADH + Acetate  (cytosol)
   Genes: NZ_CP043808_1_1169361_1170830 or NZ_CP043808_1_118565_117186 or NZ_CP043808_1_1243230_1244666
   KEGG R00710; MetaNetX MNXR95749

3. Acetaldehyde:NADP+ oxidoreductase, EC 1.2.1.5
   H2O + NADP + Acetaldehyde → 2 H+ + NADPH + Acetate  (cytosol)
   Genes: NZ_CP043808_1_1169361_1170830 or NZ_CP043808_1_118565_117186 or NZ_CP043808_1_1243230_1244666
   KEGG R00711; MetaNetX MNXR95750

4. 3-aminopropanal:NAD+ oxidoreductase, EC 1.2.1.5
   2 H+ + NADH + beta-Alanine ⇌ H2O + NAD + 3-Aminopropanal  (cytosol)
   Genes: NZ_CP043808_1_1169361_1170830 or NZ_CP043808_1_118565_117186 or NZ_CP043808_1_1243230_1244666
   KEGG R00904; MetaNetX MNXR95748

5. Glycerol:NAD+ oxidoreductase, EC 1.1.1.21, 1.1.1.139
   NAD + Glycerol ⇌ H+ + NADH + D-Glyceraldehyde  (cytosol)
   Genes: NZ_CP043808_1_1669640_1670455 or NZ_CP043808_1_2818949_2818134
   KEGG R01036; MetaNetX MNXR95709

6. Retinol:NAD+ oxidoreductase, EC 1.1.1.1
   NAD + Retinol ⇌ H+ + NADH + Retinal  (cytosol)
   KEGG R02124; MetaNetX MNXR103439

7. Propane-1,3-diol:NAD+ 1-oxidoreductase, EC 1.1.1.1
   H+ + NADH + Propanal ⇌ NAD + Optal  (cytosol)
   KEGG R02377; MetaNetX MNXR95727

8. Phenylethylalcohol:NAD+ oxidoreductase, EC 1.1.1.1
   NAD + 2-phenylethanol ⇌ H+ + NADH + alpha-Tolualdehyde  (cytosol)
   KEGG R02611; MetaNetX MNXR95722

9. Phenylacetaldehyde:NAD+ oxidoreductase, EC 1.2.1.39
   H2O + NAD + alpha-Tolualdehyde ⇌ H+ + NADH + PACT  (cytosol)
   Genes: NZ_CP043808_1_1169361_1170830 or NZ_CP043808_1_118565_117198 or NZ_CP043808_1_1233613_1234986 or NZ_CP043808_1_1243230_1244666
   KEGG R02536; MetaNetX MNXR95743

10. Aldehyde:NADP+ oxidoreductase, EC 1.2.1.5
   H2O + NADP + alpha-Tolualdehyde ⇌ H+ + NADPH + PACT  (cytosol)
   Genes: NZ_CP043808_1_1169361_1170830 or NZ_CP043808_1_118565_117186 or NZ_CP043808_1_1243230_1244666
   KEGG R02537; MetaNetX MNXR95742

11. 3,4-Dihydroxyphenylacetaldehyde:NAD+ oxidoreductase, EC 1.2.1.5
   H2O + NAD + Protocatechuatealdehyde ⇌ 2 H+ + NADH + Homoprotocatechuate  (cytosol)
   Genes: NZ_CP043808_1_1169361_1170830 or NZ_CP043808_1_118433_117195 or NZ_CP043808_1_1233808_1234938 or NZ_CP043808_1_1243218_1244645
   KEGG R03300; MetaNetX MNXR94831

12. 3,4-Dihydroxyphenylacetaldehyde:NADP+ oxidoreductase, EC 1.2.1.5
   H2O + NADP + Protocatechuatealdehyde ⇌ 2 H+ + NADPH + Homoprotocatechuate  (cytosol)
   Genes: NZ_CP043808_1_1169361_1170830 or NZ_CP043808_1_118565_117186 or NZ_CP043808_1_1243230_1244666
   KEGG R03302; MetaNetX MNXR94839

13. 4-Hydroxyphenylethanol:NAD+ oxidoreductase, EC 1.1.1.1
   NAD + Tyrosol ⇌ H+ + NADH + 4-Hydroxyphenylacetaldehyde  (cytosol)
   KEGG R04304; MetaNetX MNXR108795

14. 4-Hydroxyphenylacetaldehyde:NAD+ oxidoreductase, EC 1.2.1.5
   H2O + NAD + 4-Hydroxyphenylacetaldehyde ⇌ 2 H+ + NADH + 4-Hydroxyphenylacetate  (cytosol)
   Genes: NZ_CP043808_1_1169361_1170830 or NZ_CP043808_1_118433_117195 or NZ_CP043808_1_1233808_1234938 or NZ_CP043808_1_1243230_1244666
   MetaNetX MNXR95004

15. 4-Hydroxyphenylacetaldehyde:NADP+ oxidoreductase, EC 1.2.1.5
   H2O + NADP + 4-Hydroxyphenylacetaldehyde ⇌ 2 H+ + NADPH + 4-Hydroxyphenylacetate  (cytosol)
   Genes: NZ_CP043808_1_1169361_1170830 or NZ_CP043808_1_118565_117186 or NZ_CP043808_1_1243230_1244666
   MetaNetX MNXR95016

16. rxn03282, EC 1.1.1.1
   NAD + 5beta-Cholestane-3alpha,7alpha,26-triol ⇌ H+ + NADH + 3alpha,7alpha-Dihydroxy-5beta-cholestan-26-al  (cytosol)
   KEGG R04805; MetaNetX MNXR109129

17. 3,4-Dihydroxyphenylethyleneglycol:NAD+ oxidoreductase, EC 1.1.1.1
   NAD + 3,4-Dihydroxyphenylethyleneglycol ⇌ H+ + NADH + 3,4-Dihydroxymandelaldehyde  (cytosol)
   KEGG R04880; MetaNetX MNXR94833

18. 3,4-Dihydroxymandelaldehyde:NAD+ oxidoreductase, EC 1.2.1.5
   H2O + NAD + 3,4-Dihydroxymandelaldehyde ⇌ 2 H+ + NADH + Dihydroxymandelic acid  (cytosol)
   Genes: NZ_CP043808_1_1169361_1170830 or NZ_CP043808_1_118565_117186 or NZ_CP043808_1_1243230_1244666
   KEGG R04882; MetaNetX MNXR109188

19. 3,4-Dihydroxymandelaldehyde:NADP+ oxidoreductase, EC 1.2.1.5
   H2O + NADP + 3,4-Dihydroxymandelaldehyde ⇌ 2 H+ + NADPH + Dihydroxymandelic acid  (cytosol)
   Genes: NZ_CP043808_1_1169361_1170830 or NZ_CP043808_1_118565_117186 or NZ_CP043808_1_1243230_1244666
   KEGG R04883; MetaNetX MNXR109189

20. 3-Methoxy-4-hydroxyphenylacetaldehyde:NAD+ oxidoreductase, EC 1.2.1.5
   H2O + NAD + 3-Methoxy-4-hydroxyphenylacetaldehyde ⇌ 2 H+ + NADH + Homovanillate  (cytosol)
   Genes: NZ_CP043808_1_1169361_1170830 or NZ_CP043808_1_118565_117186 or NZ_CP043808_1_1243230_1244666
   KEGG R04888; MetaNetX MNXR109194

21. 3-Methoxy-4-hydroxyphenylacetaldehyde:NADP+ oxidoreductase, EC 1.2.1.5
   H2O + NADP + 3-Methoxy-4-hydroxyphenylacetaldehyde ⇌ 2 H+ + NADPH + Homovanillate  (cytosol)
   Genes: NZ_CP043808_1_1169361_1170830 or NZ_CP043808_1_118565_117186 or NZ_CP043808_1_1243230_1244666
   KEGG R04889; MetaNetX MNXR109195

22. 3-Methoxy-4-hydroxyphenylglycolaldehyde:NAD+ oxidoreductase, EC 1.2.1.5
   H2O + NAD + 3-Methoxy-4-hydroxyphenylglycolaldehyde ⇌ 2 H+ + NADH + Vanillylmandelic acid  (cytosol)
   Genes: NZ_CP043808_1_1169361_1170830 or NZ_CP043808_1_118565_117186 or NZ_CP043808_1_1243230_1244666
   KEGG R04891; MetaNetX MNXR109196

23. 3-Methoxy-4-hydroxyphenylglycolaldehyde:NADP+ oxidoreductase, EC 1.2.1.5
   H2O + NADP + 3-Methoxy-4-hydroxyphenylglycolaldehyde ⇌ 2 H+ + NADPH + Vanillylmandelic acid  (cytosol)
   Genes: NZ_CP043808_1_1169361_1170830 or NZ_CP043808_1_118565_117186 or NZ_CP043808_1_1243230_1244666
   KEGG R04892; MetaNetX MNXR109197

24. 3-Methylimidazole acetaldehyde:NAD+ oxidoreductase, EC 1.2.1.5
   H2O + NAD + Methylimidazoleacetaldehyde ⇌ 2 H+ + NADH + Methylimidazoleacetate  (cytosol)
   Genes: NZ_CP043808_1_1169361_1170830 or NZ_CP043808_1_118565_117186 or NZ_CP043808_1_1243230_1244666
   KEGG R04996; MetaNetX MNXR109276

25. 3-Methylbutanol:NAD(P) oxidoreductase, EC 1.1.1.1
   NAD + Isoamyl alcohol ⇌ H+ + NADH + 3-Methylbutanal  (cytosol)
   MetaNetX MNXR95720

26. 1-hydroxymethylnaphthalene:NAD+ oxidoreductase, EC 1.1.1.1
   NAD + 1-Naphthalenemethanol ⇌ H+ + NADH + 1-Naphthaldehyde  (cytosol)
   KEGG R06917; MetaNetX MNXR110642

27. (2-naphthyl)methanol:NAD+ oxidoreductase, EC 1.1.1.1
   NAD + (2-Naphthyl)methanol ⇌ H+ + NADH + 2-Naphthaldehyde  (cytosol)
   KEGG R06927; MetaNetX MNXR110652

28. Chloral:NAD(P)+ oxidoreductase, EC 1.2.1.5
   NAD + Chloral hydrate → 2 H+ + NADH + Trichloroacetate  (cytosol)
   Genes: NZ_CP043808_1_1169361_1170830 or NZ_CP043808_1_118565_117186 or NZ_CP043808_1_1243230_1244666
   KEGG R07104; MetaNetX MNXR110812

29. Trichloroethanol:NAD+ oxidoreductase, EC 1.1.1.1
   H+ + NADH + Chloral hydrate → H2O + NAD + Trichloroethanol  (cytosol)
   KEGG R07105; MetaNetX MNXR110813

30. aldehyde dehydrogenase [NAD(P)+], EC 1.2.1.5
   H2O + NAD + Butanal → 2 H+ + NADH + Butyrate  (cytosol)
   Genes: NZ_CP043808_1_1169361_1170830 or NZ_CP043808_1_118565_117186 or NZ_CP043808_1_1243230_1244666

31. aldehyde dehydrogenase (indole-3-acetaldehyde, NADP), mitochondrial, EC 1.2.1.5
   H2O + NADP + Indoleacetaldehyde ⇌ 2 H+ + NADPH + Indoleacetate  (cytosol)
   Genes: NZ_CP043808_1_1169361_1170830 or NZ_CP043808_1_118565_117186 or NZ_CP043808_1_1243230_1244666

32. aldehyde dehydrogenase [NAD(P)+], EC 1.2.1.5
   H2O + NAD + Decanal ⇌ 2 H+ + NADH + Decanoate  (cytosol)
   Genes: NZ_CP043808_1_1169361_1170830 or NZ_CP043808_1_118565_117186 or NZ_CP043808_1_1243230_1244666
   MetaNetX MNXR120268

33. aldehyde dehydrogenase [NAD(P)+], EC 1.2.1.5
   H2O + NAD + Dodecanal ⇌ 2 H+ + NADH + ddca  (cytosol)
   Genes: NZ_CP043808_1_1169361_1170830 or NZ_CP043808_1_118565_117186 or NZ_CP043808_1_1243230_1244666
   MetaNetX MNXR120269

34. aldehyde dehydrogenase [NAD(P)+], EC 1.2.1.5
   H2O + NAD + tetradecanal ⇌ 2 H+ + NADH + Myristic acid  (cytosol)
   Genes: NZ_CP043808_1_1169361_1170830 or NZ_CP043808_1_118565_117186 or NZ_CP043808_1_1243230_1244666

35. aldehyde dehydrogenase [NAD(P)+], EC 1.2.1.5
   H2O + NAD + pentanal ⇌ 2 H+ + NADH + Valerate  (cytosol)
   Genes: NZ_CP043808_1_1169361_1170830 or NZ_CP043808_1_118565_117186 or NZ_CP043808_1_1243230_1244666

36. aldehyde dehydrogenase [NAD(P)+], EC 1.2.1.5
   H2O + NAD + hexanal ⇌ 2 H+ + NADH + Hexanoate  (cytosol)
   Genes: NZ_CP043808_1_1169361_1170830 or NZ_CP043808_1_118565_117186 or NZ_CP043808_1_1243230_1244666

37. aldehyde dehydrogenase [NAD(P)+], EC 1.2.1.5
   H2O + NAD + Heptanal ⇌ 2 H+ + NADH + HPA  (cytosol)
   Genes: NZ_CP043808_1_1169361_1170830 or NZ_CP043808_1_118565_117186 or NZ_CP043808_1_1243230_1244666

38. aldehyde dehydrogenase [NAD(P)+], EC 1.2.1.5
   H2O + NAD + nonanal ⇌ 2 H+ + NADH + Nonanoate  (cytosol)
   Genes: NZ_CP043808_1_1169361_1170830 or NZ_CP043808_1_118565_117186 or NZ_CP043808_1_1243230_1244666

39. alcophosphamide:NAD+ oxidoreductase, EC 1.1.1.1
   H+ + NADH + Aldophosphamide ⇌ NAD + Alcophosphamide  (cytosol)
   KEGG R08281; MetaNetX MNXR111836

40. carboxyphosphamide:NAD+ oxidoreductase, EC 1.2.1.5
   H2O + NAD + Aldophosphamide ⇌ 2 H+ + NADH + Carboxyphosphamide  (cytosol)
   Genes: NZ_CP043808_1_1169361_1170830 or NZ_CP043808_1_118565_117186 or NZ_CP043808_1_1243230_1244666
   KEGG R08282; MetaNetX MNXR111837

41. carboxyphosphamide:NADP+ oxidoreductase, EC 1.2.1.5
   H2O + NADP + Aldophosphamide ⇌ 2 H+ + NADPH + Carboxyphosphamide  (cytosol)
   Genes: NZ_CP043808_1_1169361_1170830 or NZ_CP043808_1_118565_117186 or NZ_CP043808_1_1243230_1244666
   KEGG R08283; MetaNetX MNXR111838

42. 2-phenyl-1,3-propanediol monocarbamate:NAD+ oxidoreductase, EC 1.1.1.1
   NAD + 2-Phenyl-1,3-propanediol monocarbamate ⇌ H+ + NADH + 3-Carbamoyl-2-phenylpropionaldehyde  (cytosol)
   KEGG R08306; MetaNetX MNXR111858

43. 3-carbamoyl-2-phenylpropionaldehyde:NAD+ oxidoreductase, EC 1.2.1.5
   H2O + NAD + 3-Carbamoyl-2-phenylpropionaldehyde ⇌ 2 H+ + NADH + 3-Carbamoyl-2-phenylpropionic acid  (cytosol)
   Genes: NZ_CP043808_1_1169361_1170830 or NZ_CP043808_1_118565_117186 or NZ_CP043808_1_1243230_1244666
   KEGG R08307; MetaNetX MNXR111859

44. 4-hydroxy-5-phenyltetrahydro-1,3-oxazin-2-one:NAD+ oxidoreductase, EC 1.1.1.1
   NAD + 4-Hydroxy-5-phenyltetrahydro-1,3-oxazin-2-one ⇌ H+ + NADH + 5-Phenyl-1,3-oxazinane-2,4-dione  (cytosol)
   KEGG R08310; MetaNetX MNXR111862

45. trans-3-Chloro-2-propene-1-ol:NAD+ oxidoreductase, EC 1.1.1.1
   NAD + trans-3-Chloro-2-propene-1-ol ⇌ H+ + NADH + 3-Chloroallyl aldehyde  (cytosol)
   KEGG R05233; MetaNetX MNXR109409

46. cis-3-Chloro-2-propene-1-ol:NAD+ oxidoreductase, EC 1.1.1.1
   NAD + cis-3-Chloro-2-propene-1-ol ⇌ H+ + NADH + cis-3-Chloroallyl aldehyde  (cytosol)
   KEGG R05234; MetaNetX MNXR109410